Selenoamino acid metabolism in an organism or community that the file does not name
Subsystem of SRR9206270.asm1 (Gibbons-Lab/2021_microbiome_course_data), a genome-scale metabolic model of an organism or community that the file does not name. It holds 6 reactions and 6 genes.
The model file names no subsystems; reactions are grouped by the subsystem or pathway that their identifiers have in BiGG, VMH, KEGG or MetaCyc, so a group may be only a fragment of its pathway.

1. Se-Adenosylselenohomocysteine hydrolase (SEAHCYSHYD), EC 3.3.1.1
   H2O + Se-Adenosylselenohomocysteine → Adenosine + Selenohomocysteine  (cytosol)
   Genes: k141_104_38
   MetaNetX MNXR104302

2. Se-Adenosylselenohomocysteine hydrolase (SEAHCYSHYD_1), EC 3.3.1.1
   H2O + Se-Adenosylselenohomocysteine ⇌ Adenosine + Selenohomocysteine  (cytosol)
   Genes: k141_104_38
   MetaNetX MNXR104302

3. Selenate adenylyltransferase (SELADT), EC 2.7.7.4
   ATP + H+ + Selenate → Adenylylselenate + Diphosphate  (cytosol)
   Genes: k141_89_15 or (k141_89_16 and k141_89_17)
   MetaNetX MNXR104310

4. Adenylyl-selenate kinase (ADSELK), EC 2.7.1.25
   Adenylylselenate + ATP → 3'-Phosphoadenylylselenate + ADP + H+  (cytosol)
   Genes: k141_89_15 or (k141_89_16 and k141_89_17)
   MetaNetX MNXR95491

5. O3-Acetyl-L-serine acetate-lyase (adding hydrogen sulfide), cytosol (ACSERL), EC 2.5.1.47
   O-Acetyl-L-serine + Selenide → Acetate + Selenocysteine  (cytosol)
   Genes: k141_11_7
   KEGG R03601; MetaNetX MNXR95414

6. Selenocysteine lyase (nadph) (SELCYSLY3)
   NADPH + Selenocysteine → L-Alanine + NADP+ + Selenide  (cytosol)
   Genes: k141_120_9
   MetaNetX MNXR104313

Genes: k141_11_7, k141_89_15, k141_89_16, k141_89_17, k141_104_38, k141_120_9